Ubiquinone and other terpenoid-quinone biosynthesis in Flavobacterium indicum (strain DSM 17447 / CIP 109464 / GPTSA100-9)
Subsystem of Path2Models BMID000000141683, a genome-scale metabolic model of Flavobacterium indicum (strain DSM 17447 / CIP 109464 / GPTSA100-9). It holds 15 reactions and 13 genes.
The model assigns no subsystems; reactions are grouped by the KEGG pathway of their KEGG reaction, so a group may be only a fragment of its pathway. Arrows are two-way because the pipeline did not curate directions.

- H2O + 1,4-dihydroxy-2-naphthoyl-CoA(4-) <-> H(+) + 4-(2'-carboxyphenyl)-4-oxobutyryl-CoA in the intracellular. 4-(2-carboxyphenyl)-4-oxobutanoyl-CoA dehydratase (cyclizing) (EC 4.1.3.36), encoded by KQS_06270.
- diphosphate(3-) + AMP + 4-(2'-carboxyphenyl)-4-oxobutyryl-CoA <-> CoA + 2-succinatobenzoate + ATP in the intracellular. O-Succinylbenzoate:CoA ligase (AMP-forming) (EC 6.2.1.26), encoded by KQS_05510.
- chorismate(2-) <-> isochorismate(2-) in the intracellular. chorismate hydroxymutase (EC 5.4.4.2, 5.4.99.6), encoded by KQS_09880.
- H(+) + 2-oxoglutarate + isochorismate(2-) <-> CO(2) + 2-succinyl-5-enolpyruvyl-6-hydroxy-3-cyclohexene-1-carboxylate in the intracellular. 2-succinyl-5-enolpyruvyl-6-hydroxy-3-cyclohexene-1-carboxylate synthase (EC 2.2.1.9), encoded by KQS_10050.
- CO(2) + homogentisate <-> 3-(4-hydroxyphenyl)pyruvate + dioxygen in the intracellular. 4-Hydroxyphenylpyruvate:oxygen oxidoreductase (hydroxylating,decarboxylating) (EC 1.13.11.27), encoded by KQS_13615.
- 2-oxoglutarate + L-tyrosine zwitterion <-> 3-(4-hydroxyphenyl)pyruvate + L-glutamate in the intracellular. L-tyrosine:2-oxoglutarate aminotransferase (EC 2.6.1.1, 2.6.1.5, 2.6.1.57, 2.6.1.9), encoded by KQS_08725 or KQS_11880 or KQS_06980.
- 1,4-dihydroxy-2-naphthoate + all-trans-Octaprenyl diphosphate <-> diphosphate(3-) + CO(2) + 2-Demethylmenaquinone in the intracellular. all-trans-polyprenyl diphosphate:1,4-dihydroxy-2-naphthoate polyprenyltransferase (EC 2.5.1.74), encoded by KQS_06290.
- H(+) + S-adenosyl-L-homocysteine + Menaquinone <-> S-adenosyl-L-methionine + 2-Demethylmenaquinone in the intracellular. S-adenosyl-L-methione:demethylmenaquinone methyltransferase (EC 2.1.1.163), encoded by KQS_02375.
- H(+) + Phylloquinone + S-adenosyl-L-homocysteine <-> S-adenosyl-L-methionine + demethylphylloquinone in the intracellular. R06859 (EC 2.1.1.163), encoded by KQS_02375.
- 1,4-dihydroxy-2-naphthoate + Phytyl diphosphate <-> diphosphate(3-) + CO(2) + demethylphylloquinone in the intracellular. R06858 (EC 2.5.1.-), encoded by KQS_06290.
- H(+) + diphosphate(3-) + 4-Hydroxy-3-polyprenylbenzoate <-> 4-hydroxybenzoate + all-trans-Polyprenyl diphosphate in the intracellular. Polyisopentenylpyrolinate:4-hydroxybenzoate nonaprenyltransferase (EC 2.5.1.-, 2.5.1.39), encoded by KQS_07215 or KQS_12340.
- H2O + 4-hydroxybenzoyl-CoA(4-) <-> H(+) + CoA + 4-hydroxybenzoate in the intracellular. 4-Hydroxybenzoyl-CoA hydrolase (EC 3.1.2.23), encoded by KQS_01635.
- 4-hydroxybenzoate + all-trans-Octaprenyl diphosphate <-> diphosphate(3-) + 4-hydroxy-3-octaprenylbenzoate in the intracellular. all-trans-octaprenyl-diphosphate:4-hydroxybenzoate 3-octaprenyltransferase (EC 2.5.1.-, 2.5.1.39), encoded by KQS_07215 or KQS_12340.
- S-adenosyl-L-homocysteine + 2-Polyprenyl-3-methyl-6-methoxy-1,4-benzoquinone <-> S-adenosyl-L-methionine + 2-Polyprenyl-6-methoxy-1,4-benzoquinone in the intracellular. R08774 (EC 2.1.1.201), encoded by KQS_02375.
- H(+) + S-adenosyl-L-homocysteine + 2-Octaprenyl-3-methyl-6-methoxy-1,4-benzoquinone <-> S-adenosyl-L-methionine + 6-methoxy-2-octaprenyl-1,4-benzoquinone in the intracellular. methyltransferase (EC 2.1.1.163, 2.1.1.201), encoded by KQS_02375.

Genes: KQS_06270, KQS_05510, KQS_10050, KQS_09880, KQS_01635, KQS_13615, KQS_07215, KQS_12340, KQS_02375, KQS_06290, KQS_08725, KQS_11880, KQS_06980